# Metabolic pathways - Triplophysa dalaica (part 11 of 13)
KEGG pathway tdw01100
Organism: Triplophysa dalaica (Eukaryotes > Animals > Fishes > Cypriniformes)
Projected from a reference pathway through KEGG orthologs, so not all of it need apply to this organism.

Further reactions:
  1-Diphosinositol pentakisphosphate <=> 1D-myo-Inositol 1,5-bis(diphosphate) 2,3,4,6-tetrakisphosphate. ATP + 1-Diphosinositol pentakisphosphate <=> ADP + 1D-myo-Inositol 1,5-bis(diphosphate) 2,3,4,6-tetrakisphosphate (R10548, EC 2.7.4.21). Catalysed by inositol-hexakisphosphate 5-kinase: ip6k2a (130424806), ip6k2b (130425118).
  Phytic acid <=> 5-PP-InsP5. ATP + Phytic acid <=> ADP + 5-PP-InsP5 (R09087, EC 2.7.4.21). Catalysed by inositol-hexakisphosphate 5-kinase: ip6k2a, ip6k2b.
  5-PP-InsP5 <=> 1D-myo-Inositol 1,5-bis(diphosphate) 2,3,4,6-tetrakisphosphate. ATP + 5-PP-InsP5 <=> ADP + 1D-myo-Inositol 1,5-bis(diphosphate) 2,3,4,6-tetrakisphosphate (R08964, EC 2.7.4.24). Catalysed by inositol-hexakisphosphate/diphosphoinositol-pentakisphosphate 1-kinase: ppip5k2, ppip5k1b, ppip5k1a.
  Calcidiol <=> Secalciferol. Calcidiol + 2 Reduced adrenal ferredoxin + 2 H+ + Oxygen <=> Secalciferol + 2 Oxidized adrenal ferredoxin + H2O (R09516, EC 1.14.15.16). Catalysed by vitamin D3 24-hydroxylase: cyp24a1 (130425264).
  Calcitriol <=> Calcitetrol. Calcitriol + 2 Reduced adrenal ferredoxin + 2 H+ + Oxygen <=> Calcitetrol + 2 Oxidized adrenal ferredoxin + H2O (R09515, EC 1.14.15.16). Catalysed by vitamin D3 24-hydroxylase: cyp24a1.
  1-Acylglycerol <=> 1-Acyl-sn-glycerol 3-phosphate. ATP + 1-Acylglycerol <=> ADP + 1-Acyl-sn-glycerol 3-phosphate (R02757, EC 2.7.1.94). Catalysed by acylglycerol kinase: agk (130435464).
  1-Acylglycerol <=> 1,2-Diacyl-sn-glycerol. Acyl-CoA + 1-Acylglycerol <=> CoA + 1,2-Diacyl-sn-glycerol (R03755, EC 2.3.1.22). Catalysed by 2-acylglycerol O-acyltransferase 2: mogat3a (130409118), mogat2 (130411951).
  1-Acylglycerol <=> 1,2-Diacyl-sn-glycerol. 2,3-Dehydroacyl-CoA + 1-Acylglycerol <=> CoA + 1,2-Diacyl-sn-glycerol (R03756, EC 2.3.1.22). Catalysed by 2-acylglycerol O-acyltransferase 2: mogat3a, mogat2.
  Lactosylceramide <=> Globotriaosylceramide. H2O + Globotriaosylceramide <=> D-Galactose + Lactosylceramide (R05961, EC 3.2.1.22). Catalysed by alpha-galactosidase: gla.
  Globotriaosylceramide <=> Globoside. H2O + Globoside <=> N-Acetyl-D-galactosamine + Globotriaosylceramide (R05963, EC 3.2.1.52). Catalysed by hexosaminidase: hexa, hexb.
  Galactosylgloboside <=> Monosialylgalactosylgloboside. CMP-N-acetylneuraminate + Galactosylgloboside <=> CMP + Monosialylgalactosylgloboside (R05967, EC 2.4.3.2). Catalysed by beta-galactoside alpha-2,3-sialyltransferase (sialyltransferase 4A): 130415353; beta-galactoside alpha-2,3-sialyltransferase (sialyltransferase 4B): st3gal2.
  Monosialylgalactosylgloboside <=> V3(NeuAc)2-Gb5Cer. Monosialylgalactosylgloboside + CMP-N-acetylneuraminate <=> V3(NeuAc)2-Gb5Cer + CMP (R13175, EC 2.4.3.8). Catalysed by alpha-N-acetylneuraminate alpha-2,8-sialyltransferase (sialyltransferase 8A): st8sia1.
  GM3 <=> GM2. UDP-N-acetyl-D-galactosamine + GM3 <=> UDP + GM2 (R05939, EC 2.4.1.92). Catalysed by (N-Acetylneuraminyl)-galactosylglucosylceramide N-acetylgalactosaminyltransferase: b4galnt1a (130409795), b4galnt1b (130425150).
  GM2 <=> GM1. UDP-D-galactose + GM2 <=> UDP + GM1 (R05941, EC 2.4.1.62). Catalysed by ganglioside galactosyltransferase: b3galt4 (130440080).
  GM1 <=> GD1a. CMP-N-acetylneuraminate + GM1 <=> CMP + GD1a (R05942, EC 2.4.3.2). Catalysed by beta-galactoside alpha-2,3-sialyltransferase (sialyltransferase 4A): 130415353; beta-galactoside alpha-2,3-sialyltransferase (sialyltransferase 4B): st3gal2.
  GD1a <=> GT1a. CMP-N-acetylneuraminate + GD1a <=> CMP + GT1a (R05943, EC 2.4.3.-). Catalysed by alpha-N-acetyl-neuraminate alpha-2,8-sialyltransferase (sialyltransferase 8E): st8sia5.
  GM2 <=> GM1. GM1 + H2O <=> GM2 + D-Galactose (R06010, EC 3.2.1.23). Catalysed by beta-galactosidase: glb1.
  GM3 <=> GM2. GM2 + H2O <=> GM3 + N-Acetyl-D-galactosamine (R06004, EC 3.2.1.52). Catalysed by hexosaminidase: hexa, hexb.
  GD3 <=> GD2. UDP-N-acetyl-D-galactosamine + GD3 <=> UDP + GD2 (R05946, EC 2.4.1.92). Catalysed by (N-Acetylneuraminyl)-galactosylglucosylceramide N-acetylgalactosaminyltransferase: b4galnt1a, b4galnt1b.
  GD2 <=> GD1b. UDP-D-galactose + GD2 <=> UDP + GD1b (R05948, EC 2.4.1.62). Catalysed by ganglioside galactosyltransferase: b3galt4.
  GD1b <=> GT1b. CMP-N-acetylneuraminate + GD1b <=> CMP + GT1b (R05949, EC 2.4.3.2). Catalysed by beta-galactoside alpha-2,3-sialyltransferase (sialyltransferase 4A): 130415353; beta-galactoside alpha-2,3-sialyltransferase (sialyltransferase 4B): st3gal2.
  GT1b <=> GQ1b. CMP-N-acetylneuraminate + GT1b <=> CMP + GQ1b (R05950, EC 2.4.99.-). Catalysed by alpha-N-acetyl-neuraminate alpha-2,8-sialyltransferase (sialyltransferase 8E): st8sia5.
  GT3 <=> GT2. UDP-N-acetyl-D-galactosamine + GT3 <=> UDP + GT2 (R05952, EC 2.4.1.92). Catalysed by (N-Acetylneuraminyl)-galactosylglucosylceramide N-acetylgalactosaminyltransferase: b4galnt1a, b4galnt1b.
  GT2 <=> GT1c. UDP-D-galactose + GT2 <=> UDP + GT1c (R05953, EC 2.4.1.62). Catalysed by ganglioside galactosyltransferase: b3galt4.
  Choline phosphate <=> Choline. Choline phosphate + H2O <=> Choline + Orthophosphate (R06871, EC 3.1.3.75). Catalysed by phosphoethanolamine/phosphocholine phosphatase: phospho1 (130425612).
  Phosphatidylethanolamine <=> Phosphatidate. Phosphatidylethanolamine + H2O <=> Ethanolamine + Phosphatidate (R02051, EC 3.1.4.4). Catalysed by phospholipase D1/2: pld1b, pld1a, pld2, si:ch211-168k14.2; phospholipase D3/4: pld3, 130436415.
  Phosphatidylethanolamine <=> Phosphatidylserine. Phosphatidylethanolamine + L-Serine <=> Phosphatidylserine + Ethanolamine (R07376, EC 2.7.8.29). Catalysed by phosphatidylserine synthase 2: ptdss2 (130414149).
  CDP-diacylglycerol <=> Phosphatidylglycerophosphate. CDP-diacylglycerol + sn-Glycerol 3-phosphate <=> CMP + Phosphatidylglycerophosphate (R01801, EC 2.7.8.5). Catalysed by CDP-diacylglycerol---glycerol-3-phosphate 3-phosphatidyltransferase: 130439378.
  CDP-diacylglycerol + Phosphatidylglycerol <=> Cardiolipin. Phosphatidylglycerol + CDP-diacylglycerol <=> Cardiolipin + CMP (R02030, EC 2.7.8.41). Catalysed by cardiolipin synthase (CMP-forming): crls1 (130437240).
  D-Glucose 6-phosphate <=> D-Glucose. ATP + D-Glucose <=> ADP + D-Glucose 6-phosphate (R00299, EC 2.7.1.1, 2.7.1.2). Catalysed by hexokinase: hk2, hkdc1, hk1; glucokinase: gck.
  D-Glucose 6-phosphate <=> D-Glucose. D-Glucose 6-phosphate + H2O <=> D-Glucose + Orthophosphate (R00303, EC 3.1.3.9). Catalysed by glucose-6-phosphatase: g6pc1b, g6pc3, g6pc1a.1, g6pc1a.2.
  D-Glucose 6-phosphate <=> D-Fructose 6-phosphate (R00771, EC 5.3.1.9). Catalysed by glucose-6-phosphate isomerase: gpia, gpib.
  D-Glucose 6-phosphate <=> 1D-myo-Inositol 3-phosphate (R07324, EC 5.5.1.4). Catalysed by myo-inositol-1-phosphate synthase: 130416943.
  D-Ornithine <=> 5-Amino-2-oxopentanoic acid. D-Ornithine + H2O + Oxygen <=> 5-Amino-2-oxopentanoic acid + Ammonia + Hydrogen peroxide (R02457, EC 1.4.3.3). Catalysed by D-amino-acid oxidase: 130419144, 130419716.
  Lactosylceramide <=> Glucosylceramide. Lactosylceramide + H2O <=> Glucosylceramide + D-Galactose (R03355, EC 3.2.1.23). Catalysed by beta-galactosidase: glb1.
  Lactosylceramide <=> GA2. UDP-N-acetyl-D-galactosamine + Lactosylceramide <=> UDP + GA2 (R05938, EC 2.4.1.92). Catalysed by (N-Acetylneuraminyl)-galactosylglucosylceramide N-acetylgalactosaminyltransferase: b4galnt1a, b4galnt1b.
  GA2 <=> Asialo-GM1. UDP-D-galactose + GA2 <=> UDP + Asialo-GM1 (R05956, EC 2.4.1.62). Catalysed by ganglioside galactosyltransferase: b3galt4.
  Asialo-GM1 <=> GM1b. CMP-N-acetylneuraminate + Asialo-GM1 <=> CMP + GM1b (R05957, EC 2.4.3.2). Catalysed by beta-galactoside alpha-2,3-sialyltransferase (sialyltransferase 4A): 130415353; beta-galactoside alpha-2,3-sialyltransferase (sialyltransferase 4B): st3gal2.
  GM1b <=> GD1c. CMP-N-acetylneuraminate + GM1b <=> CMP + GD1c (R05958). Catalysed by alpha-N-acetyl-neuraminate alpha-2,8-sialyltransferase (sialyltransferase 8E): st8sia5.
  Lactosylceramide <=> Lactosylceramide sulfate. 3'-Phosphoadenylyl sulfate + Lactosylceramide <=> Adenosine 3',5'-bisphosphate + Lactosylceramide sulfate (R12960, EC 2.8.2.11). Catalysed by galactosylceramide sulfotransferase: gal3st1b, gal3st1a, 130425748.
  Lactosylceramide sulfate <=> Gangliotriaosylceramide-II3 sulfate. UDP-N-acetyl-D-galactosamine + Lactosylceramide sulfate <=> UDP + Gangliotriaosylceramide-II3 sulfate (R12962, EC 2.4.1.92). Catalysed by (N-Acetylneuraminyl)-galactosylglucosylceramide N-acetylgalactosaminyltransferase: b4galnt1a, b4galnt1b.
  Lactosylceramide sulfate <=> Gangliotriaosylceramide-II3 sulfate. Gangliotriaosylceramide-II3 sulfate + H2O <=> Lactosylceramide sulfate + N-Acetyl-D-galactosamine (R12963, EC 3.2.1.52). Catalysed by hexosaminidase: hexa, hexb.
  Lactosylceramide <=> Lactosylceramide sulfate. Lactosylceramide sulfate + H2O <=> Lactosylceramide + Sulfate (R12961, EC 3.1.6.8). Catalysed by arylsulfatase A: arsa.
  Glutathione <=> Cys-Gly. Glutathione + H2O <=> Cys-Gly + L-Glutamate (R00494, EC 3.4.19.13). Catalysed by gamma-glutamyltranspeptidase / glutathione hydrolase: 130409192, si:ch73-337l15.2 (130419617); gamma-glutamyltranspeptidase / glutathione hydrolase / leukotriene-C4 hydrolase: ggt1b (130411292), ggt5b (130412235), 130437304, 130437316, ggt5a (130440391), ggt1a (130440410).
  Cys-Gly <=> Glycine + L-Cysteine. Cys-Gly + H2O <=> L-Cysteine + Glycine (R00899, EC 3.4.11.1, 3.4.11.2). Catalysed by leucyl aminopeptidase: zgc:152830 (130440152); aminopeptidase N: anpepb.1 (130414130), 130414519, 130426201, anpepa (130427095); cytosol aminopeptidase: lap3 (130435726).
  Glutathione <=> (5-L-Glutamyl)-L-amino acid. Glutathione + L-Amino acid <=> Cys-Gly + (5-L-Glutamyl)-L-amino acid (R01262, EC 2.3.2.2). Catalysed by gamma-glutamyltranspeptidase / glutathione hydrolase: 130409192, si:ch73-337l15.2; gamma-glutamyltranspeptidase / glutathione hydrolase / leukotriene-C4 hydrolase: ggt1b, ggt5b, 130437304, 130437316, ggt5a, ggt1a.
  (5-L-Glutamyl)-L-amino acid <=> 5-Oxoproline. (5-L-Glutamyl)-L-amino acid <=> 5-Oxoproline + L-Amino acid (R03749, EC 4.3.2.9). Catalysed by gamma-glutamylcyclotransferase: ggcta, ggctb.
  Glutathione <=> R-S-Glutathione. RX + Glutathione <=> Halide + R-S-Glutathione (R03522, EC 2.5.1.18). Catalysed by glutathione S-transferase: gsto2 (130431616); glutathione S-transferase kappa 1: gstk1 (130432618); glutathione transferase: lancl1 (130414227).
  R-S-Glutathione <=> R-S-Cysteinylglycine. R-S-Glutathione + H2O <=> R-S-Cysteinylglycine + L-Glutamate (R03916, EC 2.3.2.2). Catalysed by gamma-glutamyltranspeptidase / glutathione hydrolase: 130409192, si:ch73-337l15.2; gamma-glutamyltranspeptidase / glutathione hydrolase / leukotriene-C4 hydrolase: ggt1b, ggt5b, 130437304, 130437316, ggt5a, ggt1a.
  R-S-Cysteinylglycine <=> S-Substituted L-cysteine. R-S-Cysteinylglycine + H2O <=> S-Substituted L-cysteine + Glycine (R04951, EC 3.4.11.1, 3.4.11.2). Catalysed by leucyl aminopeptidase: zgc:152830; aminopeptidase N: anpepb.1, 130414519, 130426201, anpepa; cytosol aminopeptidase: lap3.
  S-Substituted L-cysteine <=> S-Substituted N-acetyl-L-cysteine. Acetyl-CoA + S-Substituted L-cysteine <=> CoA + S-Substituted N-acetyl-L-cysteine (R04950, EC 2.3.1.80). Catalysed by N-acetyltransferase 8: nat8l2 (130424850), 130424911, nat8 (130431797).
  Glutathione disulfide <=> Glutathione. 2 Glutathione + NADP+ <=> Glutathione disulfide + NADPH + H+ (R00115, EC 1.8.1.7). Catalysed by glutathione reductase (NADPH): gsr (130437625).
  Glutathione <=> 5-Oxoproline + Cys-Gly. Glutathione <=> Cys-Gly + 5-Oxoproline (R11861, EC 4.3.2.7). Catalysed by glutathione-specific gamma-glutamylcyclotransferase: chac1 (130434388), chac2 (130438601).
  Glutathione disulfide <=> Glutathione. Hydrogen peroxide + 2 Glutathione <=> Glutathione disulfide + 2 H2O (R00274, EC 1.11.1.9). Catalysed by glutathione peroxidase: gpx8 (130407053), gpx7 (130409838), gpx1a (130410331), gpx1b (130424561), gpx2 (130436772), gpx3 (130437900), gpx9 (130438818).
  Glutathione disulfide <=> Glutathione. Insulin + 2 Glutathione <=> Reduced insulin + Glutathione disulfide (R02824, EC 1.8.4.2). Catalysed by protein-disulfide reductase (glutathione): txndc12 (130417753).
  Glutathione disulfide <=> Glutathione. Lipid hydroperoxide + 2 Glutathione <=> Lipid + Glutathione disulfide + 2 H2O (R03167, EC 1.11.1.12). Catalysed by phospholipid-hydroperoxide glutathione peroxidase: gpx4b (130418275), gpx4a (130430621).
  Glutathione disulfide <=> Glutathione. Protein dithiol + Glutathione disulfide <=> Protein disulfide + 2 Glutathione (R03915, EC 1.8.4.2). Catalysed by protein-disulfide reductase (glutathione): txndc12.
  Glutathione disulfide <=> Glutathione. 2 Glutathione + ROOH <=> Glutathione disulfide + H2O + ROH (R12578, EC 1.11.1.27). Catalysed by peroxiredoxin 6: prdx6.
  Lc4Cer <=> 3'-isoLM1. CMP-N-acetylneuraminate + Lc4Cer <=> CMP + 3'-isoLM1 (R06153, EC 2.4.3.6). Catalysed by N-acetyllactosaminide alpha-2,3-sialyltransferase (sialyltransferase 6): st3gal3b (130418354), st3gal3a (130424639); beta-galactoside alpha-2,3-sialyltransferase (sialyltransferase 4C): st3gal4 (130435581).
  Paragloboside <=> nLc5Cer. UDP-N-acetyl-D-glucosamine + Paragloboside <=> UDP + nLc5Cer (R05975, EC 2.4.1.149). Catalysed by N-acetyllactosaminide beta-1,3-N-acetylglucosaminyltransferase: si:dkey-175m17.6 (130407576), b3gnt2b (130436634), si:dkey-160o24.3 (130438168); beta-1,3-N-acetylglucosaminyltransferase 3: b3gnt3.4 (130406944).
  nLc5Cer <=> nLc6Cer. UDP-D-galactose + nLc5Cer <=> UDP + nLc6Cer (R06033, EC 2.4.1.-). Catalysed by beta-1,4-galactosyltransferase 1: b4galt1, b4galt1l; beta-1,4-galactosyltransferase 3: b4galt3, si:dkey-199f5.8; beta-1,4-galactosyltransferase 4: b4galt4.
  IV2Fuc-nLc4Cer <=> III3,IV2Fuc-nLc4Cer. GDP-L-fucose + IV2Fuc-nLc4Cer <=> GDP + III3,IV2Fuc-nLc4Cer (R06095, EC 2.4.1.152, 2.4.1.-). Catalysed by 4-galactosyl-N-acetylglucosaminide 3-alpha-L-fucosyltransferase: zgc:165582 (130426158), fut9a (130436627); galactoside alpha-1,3-fucosyltransferase 4: 130428490.
  Paragloboside <=> III3Fuc-nLc4Cer. GDP-L-fucose + Paragloboside <=> GDP + III3Fuc-nLc4Cer (R06025, EC 2.4.1.152, 2.4.1.-). Catalysed by 4-galactosyl-N-acetylglucosaminide 3-alpha-L-fucosyltransferase: zgc:165582, fut9a; galactoside alpha-1,3-fucosyltransferase 4: 130428490.
  L-Fucose <=> L-Fucono-1,5-lactone. L-Fucose + NAD+ <=> L-Fucono-1,5-lactone + NADH + H+ (R08926, EC 1.1.1.122). Catalysed by D-threo-aldose 1-dehydrogenase: hsd17b14.
  Dolichyl diphosphate <=> Dolichyl phosphate. Dolichyl diphosphate + H2O <=> Dolichyl phosphate + Orthophosphate (R01004, EC 3.6.1.43). Catalysed by dolichyldiphosphatase: dolpp1 (130408475).
  Peptide <=> L-Proline. Peptide + H2O <=> L-Proline + Peptide (R00135, EC 3.4.11.5). Catalysed by cytosol aminopeptidase: lap3.
  Pyridoxal <=> Pyridoxal phosphate. Pyridoxal phosphate + H2O <=> Pyridoxal + Orthophosphate (R00173, EC 3.1.3.74). Catalysed by pyridoxal phosphatase: pdxp; pyridoxal phosphate phosphatase PHOSPHO2: phospho2.
  P1,P3-Bis(5'-adenosyl) triphosphate <=> ADP. P1,P3-Bis(5'-adenosyl) triphosphate + H2O <=> ADP + AMP (R00187, EC 3.6.1.29). Catalysed by bis(5'-adenosyl)-triphosphatase: fhit (130410565); ectonucleotide pyrophosphatase/phosphodiesterase family member 4: enpp4 (130437123).
  4-Hydroxy-2-oxoglutarate <=> Glyoxylate. 4-Hydroxy-2-oxoglutarate <=> Pyruvate + Glyoxylate (R00470, EC 4.1.3.16). Catalysed by 4-hydroxy-2-oxoglutarate aldolase: hoga1.
  L-Asparagine <=> L-Aspartate. L-Asparagine + H2O <=> L-Aspartate + Ammonia (R00485, EC 3.5.1.1). Catalysed by L-asparaginase / beta-aspartyl-peptidase: asrgl1 (130431177), si:dkey-103j14.5 (130432074).
  ITP <=> IDP. ITP + H2O <=> IDP + Orthophosphate (R00719, EC 3.6.1.5). Catalysed by apyrase: entpd8, entpd3, entpd1.
  IDP <=> IMP. IDP + H2O <=> IMP + Orthophosphate (R00961, EC 3.6.1.5, 3.6.1.6, 3.6.1.64). Catalysed by apyrase: entpd8, entpd3, entpd1; ectonucleoside triphosphate diphosphohydrolase 5/6: entpd5a, entpd6; soluble calcium-activated nucleotidase 1: cant1b; ectonucleoside triphosphate diphosphohydrolase 4: entpd4; U8 snoRNA-decapping enzyme: zgc:103759 (130409569).
  ITP <=> IMP. ITP + H2O <=> IMP + Diphosphate (R00720, EC 3.6.1.66). Catalysed by XTP/dITP diphosphohydrolase: itpa.
  ITP <=> IDP. ATP + IDP <=> ADP + ITP (R00722, EC 2.7.4.6). Catalysed by nucleoside-diphosphate kinase: 130415794, nme7, nme4, nme3, nme6, nme2a; adenylate/nucleoside-diphosphate kinase: ak9.
  Ethanol <=> Acetaldehyde. Ethanol + NADP+ <=> Acetaldehyde + NADPH + H+ (R00746, EC 1.1.1.2). Catalysed by alcohol dehydrogenase (NADP+): akr1a1b.
  Ethanol <=> Acetaldehyde. Ethanol + NAD+ <=> Acetaldehyde + NADH + H+ (R00754, EC 1.1.1.1). Catalysed by S-(hydroxymethyl)glutathione dehydrogenase / alcohol dehydrogenase: 130431369, 130437642, adh5.
  D-Sorbitol <=> D-Fructose. D-Sorbitol + NAD+ <=> D-Fructose + NADH + H+ (R00875, EC 1.1.1.14). Catalysed by L-iditol 2-dehydrogenase: sord.
  P1,P4-Bis(5'-uridyl) tetraphosphate <=> UTP. P1,P4-Bis(5'-uridyl) tetraphosphate + H2O <=> UTP + UMP (R00969, EC 3.6.1.17). Catalysed by bis(5'-nucleosidyl)-tetraphosphatase: nudt2.
  Dolichyl phosphate D-mannose <=> GDP-mannose + Dolichyl phosphate. GDP-mannose + Dolichyl phosphate <=> GDP + Dolichyl phosphate D-mannose (R01009, EC 2.4.1.83). Catalysed by dolichol-phosphate mannosyltransferase: dpm1 (130409352); dolichol phosphate-mannose biosynthesis regulatory protein: dpm2; dolichol-phosphate mannosyltransferase subunit 3: dpm3 (130415660).
  D-Ribose <=> D-Ribose 5-phosphate. ATP + D-Ribose <=> ADP + D-Ribose 5-phosphate (R01051, EC 2.7.1.15). Catalysed by ribokinase: rbks (130437398).
  ADP-ribose <=> D-Ribose 5-phosphate. ADP-ribose + H2O <=> AMP + D-Ribose 5-phosphate (R01054, EC 3.6.1.13, 3.6.1.53). Catalysed by manganese-dependent ADP-ribose/CDP-alcohol diphosphatase: adprm (130439101); ADP-ribose diphosphatase / 8-oxo-dGDP phosphatase / ADP-D-ribose pyrophosphorylase: nudt5 (130421012); ADP-ribose diphosphatase: nudt9 (130425785).
  Histamine <=> L-Histidine. L-Histidine <=> Histamine + CO2 (R01167, EC 4.1.1.22). Catalysed by histidine decarboxylase: hdc (130435684).
  P1,P4-Bis(5'-guanosyl) tetraphosphate <=> GTP. P1,P4-Bis(5'-guanosyl) tetraphosphate + H2O <=> GTP + GMP (R01232, EC 3.6.1.17). Catalysed by bis(5'-nucleosidyl)-tetraphosphatase: nudt2.
  2-Oxosuccinamate <=> Oxaloacetate. 2-Oxosuccinamate + H2O <=> Oxaloacetate + Ammonia (R00348, EC 3.5.1.3). Catalysed by omega-amidase: nit2.
  Acyl-[acyl-carrier protein] <=> trans-2,3-Dehydroacyl-[acyl-carrier protein]. Acyl-[acyl-carrier protein] + NADP+ <=> trans-2,3-Dehydroacyl-[acyl-carrier protein] + NADPH + H+ (R01404, EC 1.3.1.-). Catalysed by fatty acid synthase, animal type: fasn; mitochondrial enoyl-[acyl-carrier protein] reductase / trans-2-enoyl-CoA reductase: mecr, 130434642.
  D-Xylose <=> D-Xylonolactone. D-Xylose + NADP+ <=> D-Xylonolactone + NADPH + H+ (R01430, EC 1.1.1.179). Catalysed by dihydrodiol dehydrogenase / D-xylose 1-dehydrogenase (NADP): dhdh.2 (130435470).
  D-Xylose <=> Xylitol. Xylitol + NADP+ <=> D-Xylose + NADPH + H+ (R01431, EC 1.1.1.21). Catalysed by aldehyde reductase: 130420847.
  Cob(I)alamin <=> Cobamide coenzyme. ATP + Cob(I)alamin <=> Triphosphate + Cobamide coenzyme (R01492, EC 2.5.1.17). Catalysed by cob(I)alamin adenosyltransferase: mmab.
  Deoxycytidine <=> dCMP. dCMP + H2O <=> Deoxycytidine + Orthophosphate (R01664, EC 3.1.3.5, 3.1.3.89). Catalysed by 5'-nucleotidase: nt5c2l1, 130413792, nt5c1bb, nt5c1ba, 130431323, nt5c2a, nt5c1ab, 130438878, nt5c2b; 5'-deoxynucleotidase: hddc2; 5'-nucleotidase: nt5e.
  Deoxycytidine <=> dCMP. ATP + Deoxycytidine <=> ADP + dCMP (R01666, EC 2.7.1.74). Catalysed by deoxycitidine/deoxyadenosine/deoxyguanosine kinase: zgc:110540, dck.
  Butanoic acid <=> Butanoyl-CoA. ATP + Butanoic acid + CoA <=> AMP + Diphosphate + Butanoyl-CoA (R01176, EC 6.2.1.2). Catalysed by medium-chain acyl-CoA synthetase: acsm3 (130418496).
  Pyridoxal <=> 4-Pyridoxate. Pyridoxal + Oxygen + H2O <=> 4-Pyridoxate + Hydrogen peroxide (R01709, EC 1.2.3.1). Catalysed by aldehyde oxidase: aox6, aox5.
  Pyridoxal <=> Pyridoxamine. Pyridoxamine + H2O + Oxygen <=> Pyridoxal + Ammonia + Hydrogen peroxide (R01710, EC 1.4.3.5). Catalysed by pyridoxamine 5'-phosphate oxidase: pnpo.
  Pyridoxal <=> Pyridoxine. Pyridoxine + Oxygen <=> Pyridoxal + Hydrogen peroxide (R01711, EC 1.4.3.5). Catalysed by pyridoxamine 5'-phosphate oxidase: pnpo.
  (R)-S-Lactoylglutathione <=> (R)-Lactate. (R)-S-Lactoylglutathione + H2O <=> Glutathione + (R)-Lactate (R01736, EC 3.1.2.6). Catalysed by hydroxyacylglutathione hydrolase: hagh (130426456).
  D-Sorbitol <=> alpha-D-Glucose. D-Sorbitol + NADP+ <=> alpha-D-Glucose + NADPH + H+ (R01787, EC 1.1.1.21). Catalysed by aldehyde reductase: 130420847.
  Sedoheptulose <=> Sedoheptulose 7-phosphate. ATP + Sedoheptulose <=> ADP + Sedoheptulose 7-phosphate (R01844, EC 2.7.1.14). Catalysed by sedoheptulokinase: shpk (130418998).
  D-Glucosamine <=> D-Glucosamine 6-phosphate. ATP + D-Glucosamine <=> ADP + D-Glucosamine 6-phosphate (R01961, EC 2.7.1.1). Catalysed by hexokinase: hk2, hkdc1, hk1.
  Histamine <=> Imidazole-4-acetaldehyde. Histamine + Oxygen + H2O <=> Imidazole-4-acetaldehyde + Ammonia + Hydrogen peroxide (R02150, EC 1.4.3.22). Catalysed by diamine oxidase: aoc1.
  Imidazole-4-acetaldehyde <=> Imidazole-4-acetate. Imidazole-4-acetaldehyde + NAD+ + H2O <=> Imidazole-4-acetate + NADH + H+ (R04065, EC 1.2.1.3). Catalysed by aldehyde dehydrogenase (NAD+): aldh3a2b, 130419073, aldh16a1, aldh3a2a, aldh3a1; aldehyde dehydrogenase family 9 member A1: aldh9a1b, aldh9a1a.1; aldehyde dehydrogenase family 7 member A1: aldh7a1.
  Histamine <=> N-Methylhistamine. S-Adenosyl-L-methionine + Histamine <=> S-Adenosyl-L-homocysteine + N-Methylhistamine (R02155, EC 2.1.1.8). Catalysed by histamine N-methyltransferase: hnmt (130427073).
  N-Methylhistamine <=> Methylimidazole acetaldehyde. N-Methylhistamine + H2O + Oxygen <=> Methylimidazole acetaldehyde + Ammonia + Hydrogen peroxide (R04674, EC 1.4.3.22, 1.4.3.4). Catalysed by monoamine oxidase: si:ch211-127i16.2, maoa; diamine oxidase: aoc1.
  Methylimidazole acetaldehyde <=> Methylimidazoleacetic acid. Methylimidazole acetaldehyde + NAD+ + H2O <=> Methylimidazoleacetic acid + NADH + H+ (R04996, EC 1.2.1.5). Catalysed by aldehyde dehydrogenase (NAD(P)+): aldh3b1.
  5alpha-Pregnane-3,20-dione <=> Progesterone. 5alpha-Pregnane-3,20-dione + NADP+ <=> Progesterone + NADPH + H+ (R02208, EC 1.3.1.22). Catalysed by 3-oxo-5-alpha-steroid 4-dehydrogenase 1: srd5a1; 3-oxo-5-alpha-steroid 4-dehydrogenase 2: srd5a2a, srd5a2b; 3-oxo-5-alpha-steroid 4-dehydrogenase 3 / polyprenol reductase: srd5a3.
  Prostaglandin H2 <=> Prostaglandin G2. Prostaglandin H2 + Acceptor + H2O <=> Prostaglandin G2 + Reduced acceptor (R00073, EC 1.14.99.1). Catalysed by prostaglandin-endoperoxide synthase 1: ptgs1 (130419962); prostaglandin-endoperoxide synthase 2: ptgs2a (130415487), ptgs2b (130434102).
  Prostaglandin G2 <=> Arachidonate. Arachidonate + 2 Oxygen <=> Prostaglandin G2 (R01590, EC 1.14.99.1). Catalysed by prostaglandin-endoperoxide synthase 1: ptgs1; prostaglandin-endoperoxide synthase 2: ptgs2a, ptgs2b.
  Arachidonate <=> Phosphatidylcholine. Phosphatidylcholine + H2O <=> 1-Acyl-sn-glycero-3-phosphocholine + Arachidonate (R01317, EC 3.1.1.4). Catalysed by secretory phospholipase A2: 130406871, pla2g3, 130411978, pla2g12a, pla2g10, proca1, pla2g12b; phospholipase B1, membrane-associated: 130433950, plb1; cytosolic phospholipase A2: pla2g4aa, 130418764, 130419168, 130419606, pla2g4ab, 130436426, 130436427, 130436836, 130436837, 130436949; calcium-independent phospholipase A2: pla2g6; HRAS-like suppressor 3: 130418229, rarres3l, 130438191.
  Arachidonate <=> 12(S)-HPETE. Arachidonate + Oxygen <=> 12(S)-HPETE (R01596, EC 1.13.11.31). Catalysed by arachidonate 12-lipoxygenase: alox12 (130422185).
  Arachidonate <=> 14,15-EET. Arachidonate + Oxygen + NADPH + H+ <=> 14,15-EET + NADP+ + H2O (R07048, EC 1.14.14.1). Catalysed by cytochrome P450 family 2 subfamily J: 130434345.
  14,15-EET <=> 14,15-DHET. 14,15-EET + H2O <=> 14,15-DHET (R07108, EC 3.3.2.10). Catalysed by soluble epoxide hydrolase / lipid-phosphate phosphatase: ephx2.
  Arachidonate <=> 11,12-EET. Arachidonate + Oxygen + NADPH + H+ <=> 11,12-EET + NADP+ + H2O (R07050, EC 1.14.14.1). Catalysed by cytochrome P450 family 2 subfamily J: 130434345.
  11,12-EET <=> 11,12-DHET. 11,12-EET + H2O <=> 11,12-DHET (R07109, EC 3.3.2.10). Catalysed by soluble epoxide hydrolase / lipid-phosphate phosphatase: ephx2.
  Arachidonate <=> 8,9-EET. Arachidonate + Oxygen + NADPH + H+ <=> 8,9-EET + NADP+ + H2O (R07051, EC 1.14.14.1). Catalysed by cytochrome P450 family 2 subfamily J: 130434345.
  8,9-EET <=> 8,9-DHET. 8,9-EET + H2O <=> 8,9-DHET (R07110, EC 3.3.2.10). Catalysed by soluble epoxide hydrolase / lipid-phosphate phosphatase: ephx2.
  Arachidonate <=> 5,6-EET. Arachidonate + Oxygen + NADPH + H+ <=> 5,6-EET + NADP+ + H2O (R07052, EC 1.14.14.1). Catalysed by cytochrome P450 family 2 subfamily J: 130434345.
  5,6-EET <=> 5,6-DHET. 5,6-EET + H2O <=> 5,6-DHET (R07111, EC 3.3.2.10). Catalysed by soluble epoxide hydrolase / lipid-phosphate phosphatase: ephx2.
  Prostaglandin H2 <=> Prostaglandin I2 (R02267, EC 5.3.99.4). Catalysed by prostacyclin synthase: ptgis (130424220).
  Prostaglandin D2 <=> Prostaglandin H2. Prostaglandin H2 <=> Prostaglandin D2 (R02266, EC 5.3.99.2). Catalysed by prostaglandin-H2 D-isomerase: 130413110, ptgdsb.1 (130413305), zgc:153704 (130419550).
  Thromboxane A2 <=> Prostaglandin H2. Prostaglandin H2 <=> Thromboxane A2 (R02268, EC 5.3.99.5). Catalysed by thromboxane-A synthase: tbxas1 (130435238).
  Nicotinamide-beta-riboside <=> Nicotinamide. Nicotinamide-beta-riboside + Orthophosphate <=> Nicotinamide + alpha-D-Ribose 1-phosphate (R02294, EC 2.4.2.1). Catalysed by purine-nucleoside phosphorylase: pnp4a, pnp5b, pnp5a, pnp4b, pnp6.
  Nicotinamide-beta-riboside <=> Nicotinamide D-ribonucleotide. Nicotinamide D-ribonucleotide + H2O <=> Nicotinamide-beta-riboside + Orthophosphate (R02323, EC 3.1.3.5). Catalysed by 5'-nucleotidase: nt5c2l1, 130413792, nt5c1bb, nt5c1ba, 130431323, nt5c2a, nt5c1ab, 130438878, nt5c2b; 5'-nucleotidase: nt5e.
  Nicotinamide D-ribonucleotide <=> NAD+. NAD+ + H2O <=> AMP + Nicotinamide D-ribonucleotide (R00103, EC 3.6.1.22, 3.6.1.9). Catalysed by ectonucleotide pyrophosphatase/phosphodiesterase family member 1/3: 130415929, enpp1; NAD+ diphosphatase: nudt13, nudt12.
  Nicotinamide D-ribonucleotide <=> NAD+. ATP + Nicotinamide D-ribonucleotide <=> Diphosphate + NAD+ (R00137, EC 2.7.7.1, 2.7.7.18). Catalysed by nicotinamide mononucleotide adenylyltransferase: nmnat1, nmnat3, nmnat2.
  Nicotinamide D-ribonucleotide <=> Nicotinamide. Nicotinamide D-ribonucleotide + Diphosphate <=> Nicotinamide + 5-Phospho-alpha-D-ribose 1-diphosphate (R01271, EC 2.4.2.12). Catalysed by nicotinamide phosphoribosyltransferase: nampt2 (130410398), nampt1 (130420917).
  Nicotinamide-beta-riboside <=> Nicotinamide D-ribonucleotide. ATP + Nicotinamide-beta-riboside <=> ADP + Nicotinamide D-ribonucleotide (R02324, EC 2.7.1.22). Catalysed by nicotinamide/nicotinate riboside kinase: nmrk2, mibp, mibp2.
  Bilirubin <=> Bilirubin beta-diglucuronide. 2 UDP-glucuronate + Bilirubin <=> 2 UDP + Bilirubin beta-diglucuronide (R02389, EC 2.4.1.17). Catalysed by glucuronosyltransferase: 130414120, 130417089, 130417112, 130419937, ugt5g1, 130435367, 130435369, ugt5f1.
  Bilirubin <=> Biliverdin. Bilirubin + NAD+ <=> Biliverdin + NADH + H+ (R02391, EC 1.3.1.24). Catalysed by biliverdin reductase: blvra (130417825); biliverdin reductase / flavin reductase: blvrb (130435551).
  Bilirubin <=> Biliverdin. Bilirubin + NADP+ <=> Biliverdin + NADPH + H+ (R02393, EC 1.3.1.24). Catalysed by biliverdin reductase: blvra; biliverdin reductase / flavin reductase: blvrb.
  Cysteamine <=> Hypotaurine. Cysteamine + Oxygen <=> Hypotaurine (R02467, EC 1.13.11.19). Catalysed by cysteamine dioxygenase: adob (130437183), adoa (130439131).
  Deoxycytidine <=> Deoxyuridine. Deoxycytidine + H2O <=> Deoxyuridine + Ammonia (R02485, EC 3.5.4.5). Catalysed by cytidine deaminase: cdaa, cdab, zgc:103586.
  Deoxyuridine <=> dUMP. ATP + Deoxyuridine <=> ADP + dUMP (R02099, EC 2.7.1.21). Catalysed by thymidine kinase: tk1, tk2.
  Deoxyuridine <=> dUMP. dUMP + H2O <=> Deoxyuridine + Orthophosphate (R02102, EC 3.1.3.5, 3.1.3.89). Catalysed by 5'-nucleotidase: nt5c2l1, 130413792, nt5c1bb, nt5c1ba, 130431323, nt5c2a, nt5c1ab, 130438878, nt5c2b; 5'-deoxynucleotidase: hddc2; 5'-nucleotidase: nt5e.
  Deoxyuridine <=> Uracil. Deoxyuridine + Orthophosphate <=> Uracil + 2-Deoxy-D-ribose 1-phosphate (R02484, EC 2.4.2.3, 2.4.2.4, 2.4.2.1). Catalysed by uridine phosphorylase: upp2, upp1; thymidine phosphorylase: tymp; purine-nucleoside phosphorylase: pnp4a, pnp5b, pnp5a, pnp4b, pnp6.
  (R)-Lactaldehyde <=> Methylglyoxal. (R)-Lactaldehyde + NAD+ <=> Methylglyoxal + NADH + H+ (R02527, EC 1.1.1.79). Catalysed by glyoxylate/hydroxypyruvate reductase: grhpra, grhprb.
